2702.330 (emmamglass/Gardnerella_Pangenome): Primary bile acid biosynthesis
Organism: Gardnerella vaginalis
4 reactions and 1 gene.
The model file names no subsystems; reactions are grouped by the subsystem or pathway that their identifiers have in BiGG, VMH, KEGG or MetaCyc, so a group may be only a fragment of its pathway.
The model names genes by KEGG entries, such as metg:HT051_02635. These are probably homologs, not this organism's own genes.

- Glycochenodeoxycholate + H2O <=> Glycine + Chenodiol in the cytosol. Glycochenodeoxycholate amidohydrolase (EC 3.5.1.24), encoded by metg:HT051_02635.
- Glycocholate + H2O <=> Cholate + Glycine in the cytosol. Glycocholate amidohydrolase (EC 3.5.1.24), encoded by metg:HT051_02635.
- Taurocholate + H2O <=> Taurine + Cholate in the cytosol. Taurocholate amidohydrolase (EC 3.5.1.24), encoded by metg:HT051_02635.
- Taurochenodeoxycholate + H2O <=> Taurine + Chenodiol in the cytosol. chenodeoxycholoyltaurine amidohydrolase (EC 3.5.1.24, 3.5.1.74), encoded by metg:HT051_02635.